Terpenoid backbone biosynthesis in Chromohalobacter israelensis DSM 3043
Subsystem of KBase model GCF_000055785.1, a genome-scale metabolic model of Chromohalobacter israelensis DSM 3043. It holds 12 reactions and 7 genes.
The model file names no subsystems; reactions are grouped by the subsystem or pathway that their identifiers have in BiGG, VMH, KEGG or MetaCyc, so a group may be only a fragment of its pathway.

1. dimethyallyl diphosphate:NADP+ oxidoreductase, EC 1.17.1.2
   NADPH + H+ + 1-Hydroxy-2-methyl-2-butenyl 4-diphosphate => H2O + NADP + DMAPP  (cytosol)
   Genes: ispH [CSAL_RS02475]

2. Dimethylallyl-diphosphate:isopentenyl-diphosphate, EC 2.5.1.1
   Isopentenyldiphosphate + DMAPP => PPi + H+ + Geranyldiphosphate  (cytosol)
   Genes: ispA [CSAL_RS00500]

3. Geranyl-diphosphate:isopentenyl-diphosphate geranyltrans-transferase, EC 2.5.1.10
   Isopentenyldiphosphate + Geranyldiphosphate => PPi + H+ + Farnesyldiphosphate  (cytosol)
   Genes: ispA [CSAL_RS00500]

4. Undecaprenyl diphosphate synthase, EC 2.5.1.31
   8 Isopentenyldiphosphate + Farnesyldiphosphate <=> 8 PPi + 8 H+ + Bactoprenyl diphosphate  (cytosol)
   Genes: uppS [CSAL_RS02935]

5. (2E,6E)-farnesyl-diphosphate:isopentenyl-diphosphate farnesyltranstransferase (adding 3 isopentenyl units), EC 2.5.1.83
   3 Isopentenyldiphosphate + Farnesyldiphosphate => 3 PPi + 3 H+ + all-trans-Hexaprenyl diphosphate  (cytosol)

6. 1-Deoxy-D-xylulose-5-phosphate isomeroreductase, EC 1.1.1.267
   NADP + 2-C-methyl-D-erythritol4-phosphate <=> NADPH + H+ + 1-deoxy-D-xylulose5-phosphate  (cytosol)
   Genes: ispC [CSAL_RS02945]

7. 1-hydroxy-2-methyl-2-(E)-butenyl 4-diphosphate reductase (dmpp), EC 1.17.1.2
   NADH + H+ + 1-Hydroxy-2-methyl-2-butenyl 4-diphosphate => H2O + NAD + DMAPP  (cytosol)
   Genes: ispH [CSAL_RS02475]

8. isopentenyl-diphosphate:NAD+ oxidoreductase, EC 1.17.1.2
   NADH + H+ + 1-Hydroxy-2-methyl-2-butenyl 4-diphosphate => H2O + NAD + Isopentenyldiphosphate  (cytosol)
   Genes: ispH [CSAL_RS02475]

9. CTP: 2-C-Methyl-D-erythritol 4-phosphate cytidylyltransferase, EC 2.7.7.60
   CTP + 2-C-methyl-D-erythritol4-phosphate <=> PPi + 4--cytidine5-diphospho-2-C-methyl-D-erythritol  (cytosol)
   Genes: ispD [CSAL_RS13355]

10. ATP:4-(Cytidine 5'-diphospho)-2-C-methyl-D-erythritol 2-phosphotransferase, EC 2.7.1.148
   ATP + 4--cytidine5-diphospho-2-C-methyl-D-erythritol <=> ADP + H+ + 2-phospho-4--cytidine5-diphospho-2-C-methyl-D-erythritol  (cytosol)
   Genes: ispE [CSAL_RS07770]

11. 2-Phospho-4-(cytidine 5'-diphospho)-2-C-methyl-D-erythritol CMP-lyase (cyclizing), EC 4.6.1.12
   2-phospho-4--cytidine5-diphospho-2-C-methyl-D-erythritol <=> CMP + 2-C-methyl-D-erythritol2-4-cyclodiphosphate  (cytosol)
   Genes: ispF [CSAL_RS13350]

12. isopentenyl-diphosphate:NAD(P)+ oxidoreductase, EC 1.17.1.2
   NADPH + H+ + 1-Hydroxy-2-methyl-2-butenyl 4-diphosphate => H2O + NADP + Isopentenyldiphosphate  (cytosol)
   Genes: ispH [CSAL_RS02475]

Genes: ispH, ispC, ispF, ispE, ispD, ispA, uppS